Valine, leucine and isoleucine degradation in an organism or community that the file does not name
Subsystem of SRR9275484.asm1 (Gibbons-Lab/2021_microbiome_course_data), a genome-scale metabolic model of an organism or community that the file does not name. It holds 7 reactions and 4 genes.
The model file names no subsystems; reactions are grouped by the subsystem or pathway that their identifiers have in BiGG, VMH, KEGG or MetaCyc, so a group may be only a fragment of its pathway.

reaction | equation | compartment | EC | gene rule | PMID
3-hydroxyacyl-CoA dehydratase (3-hydroxyisobutyryl-CoA) (mitochondria) | 2-Methylprop-2-enoyl-CoA + H2O → (S)-3-Hydroxyisobutyryl-CoA | cytosol | 4.2.1.17 | k141_70_158 | -
2 Methylprop 2 enoyl CoA  2 Methylbut 2 enoyl CoA | Trans-2-Methylbut-2-enoyl-CoA + H2O → (S)-3-Hydroxy-2-methylbutyryl-CoA | cytosol | 4.2.1.17 | k141_70_158 | -
3 hydroxyacyl CoA dehydrogenase  2 Methylacetoacetyl CoA | (S)-3-Hydroxy-2-methylbutyryl-CoA + NAD+ ⇌ 2-Methyl-3-acetoacetyl-CoA + H+ + NADH | cytosol | 1.1.1.178, 1.1.1.35 | k141_31_31 | -
2-Methylacetyl-CoA thiolase | 2-Methyl-3-acetoacetyl-CoA + CoA → Acetyl-CoA + Propanoyl-CoA | cytosol | 2.3.1.16, 2.3.1.9 | - | -
2-oxoisovalerate dehydrogenase (acylating; 4-methyl-2-oxopentaoate) | 4-Methyl-2-oxopentanoate + CoA + NAD+ ⇌ CO2 + Isovaleryl-CoA + NADH | cytosol | 1.2.1.25 | k141_73_67 or (k141_31_13 and k141_73_67) | -
2-oxoisovalerate dehydrogenase (acylating; 3-methyl-2-oxobutanoate) | 3-Methyl-2-oxobutanoate + CoA + NAD+ → CO2 + Isobutyryl-CoA + NADH | cytosol | 1.2.1.25 | k141_73_67 or (k141_31_13 and k141_73_67) | -
2-oxoisovalerate dehydrogenase (acylating; 3-methyl-2-oxopentanoate) | (S)-3-Methyl-2-oxopentanoate + CoA + NAD+ → 2-Methylbutanoyl-CoA + CO2 + NADH | cytosol | 1.2.1.25 | k141_73_67 or (k141_31_13 and k141_73_67) | -

Genes: k141_70_158, k141_31_31, k141_73_67, k141_31_13